651822.3 (emmamglass/ProbioticsAndWomensHealth): Glutathione metabolism
Organism: Fretibacterium fastidiosum
6 reactions and 7 genes.
The model file names no subsystems; reactions are grouped by the subsystem or pathway that their identifiers have in BiGG, VMH, KEGG or MetaCyc, so a group may be only a fragment of its pathway.
The model names genes by KEGG entries, such as parr:EOJ32_18195. These are probably homologs, not this organism's own genes.

1. S-adenosylmethioninamine:cadaverine 3-aminopropyltransferase, EC 2.5.1.16
   Cadaverine + S-Adenosylmethioninamine <-> Aminopropylcadaverine + H+ + 5-Methylthioadenosine  (cytosol)
   Genes: parr:EOJ32_18195 or sbr:SY1_23510

2. (5-Glutamyl)-peptide:amino-acid 5-glutamyltransferase, EC 2.3.2.2
   R-S-Glutathione + H2O <-> R-S-Cysteinylglycine + L-Glutamate  (cytosol)
   Genes: sbr:SY1_05150 or aco:Amico_1696

3. Glutathione Gamma-Glutamylaminopeptidase, EC 2.3.2.2, 3.4.19.13
   H2O + GSH <-> L-Glutamate + Cys-Gly  (cytosol)
   Genes: sbr:SY1_05150 or aco:Amico_1696

4. L-cysteinylglycine dipeptidase, EC 3.4.11.1, 3.4.11.2, 3.4.11.23
   Cys-Gly + H2O <-> Glycine + L-Cysteine  (cytosol)
   Genes: sbr:SY1_03670 or sbr:SY1_02690 or aco:Amico_1649

5. Cytosol Aminopeptidase, EC 3.4.11.1, 3.4.11.2, 3.4.11.23
   R-S-Cysteinylglycine + H2O <-> R-S-Alanine + Glycine  (cytosol)
   Genes: sbr:SY1_03670 or sbr:SY1_02690 or aco:Amico_1649

6. Glutathione:L-Amino-Acid 5-Glutamyltransferase, EC 2.3.2.2
   L-Amino acid + GSH <-> (5-L-Glutamyl)-L-amino acid + Cys-Gly  (cytosol)
   Genes: sbr:SY1_05150 or aco:Amico_1696

Genes: parr:EOJ32_18195, sbr:SY1_23510, sbr:SY1_03670, sbr:SY1_02690, aco:Amico_1649, sbr:SY1_05150, aco:Amico_1696